Model Exported from COBRA Toolbox (emilpaulitz/PCM): MetaCyc:L-valine degradation I
Organism: an organism or community that the file does not name
4 reactions and 25 genes.

reaction | equation | compartment | EC | gene rule | PMID
L-Valine:2-oxoglutarate aminotransferase | alpha-Ketoglutarate, 2-Oxoglutarate + L-Valine ⇌ Glutamate + 3-Methyl-2-oxobutanoate | chloroplast | 2.6.1.42 | LOC100837096 | -
3-methyl-2-oxobutanoate:NAD+ oxidoreductase (CoA-mehtylpropanoylating) | Nicotinamide adenine dinucleotide + Coenzyme A + 3-Methyl-2-oxobutanoate → Nicotinamide adenine dinucleotide - reduced + CO2, carbon dioxide + 2-Methylpropanoyl-CoA | chloroplast | 1.2.1.25 | lcl_NC_016134.3_prot_XP_003578820.1_5628 | -
(S)-3-hydroxyisobutyryl-CoA hydro-lyase | H2O, water + 2-Methylprop-2-enoyl-CoA ⇌ (S)-3-Hydroxyisobutyryl-CoA | chloroplast | 4.2.1.17 | Naga_100220g12 or Naga_100034g21 or Naga_100466g3 or Naga_100113g7 or Naga_100196g7 or Naga_100268g10 or Naga_100001g38 or Naga_100006g36 or Naga_100006g32 | -
(S)-3-hydroxyisobutyryl-CoA hydrolase | H2O, water + (S)-3-Hydroxyisobutyryl-CoA → Coenzyme A + 4 H+, proton + (S)-3-Hydroxyisobutyrate | chloroplast | 3.1.2.4 | Potri.006G264200 or Potri.010G170200 or Potri.006G277300 or Potri.018G018800 or Potri.T131000 or Potri.018G004100 or Potri.T151600 or Potri.002G057700 or Potri.001G156900 or Potri.018G004200 or Potri.006G264250 or Potri.014G057400 or Potri.014G179000 or Potri.006G155700 | -